# Biotin metabolism - Cronobacter sakazakii ATCC 29544
KEGG pathway csj00780
Organism: Cronobacter sakazakii ATCC 29544 (Prokaryotes > Bacteria > Enterobacteria > Cronobacter)
Genes are placed on KEGG's reference pathway by orthology. The organism may not use every step.
Class: Metabolism > Metabolism of cofactors and vitamins

[Pimeloyl-ACP biosynthesis, BioC-BioH pathway, malonyl-ACP => pimeloyl-ACP (module M00572, complete in this genome)]
Step 1: Malonyl-[acyl-carrier protein] => Malonyl-[acp] methyl ester. S-Adenosyl-L-methionine + Malonyl-[acyl-carrier protein] <=> S-Adenosyl-L-homocysteine + Malonyl-[acp] methyl ester (R09543, EC 2.1.1.197). Catalysed by malonyl-CoA O-methyltransferase: CSK29544_03873.
Step 2: Malonyl-[acp] methyl ester => 3-Ketoglutaryl-[acp] methyl ester. Malonyl-[acp] methyl ester + Malonyl-[acyl-carrier protein] <=> 3-Ketoglutaryl-[acp] methyl ester + CO2 + Acyl-carrier protein (R10115, EC 2.3.1.179, 2.3.1.41). Catalysed by 3-oxoacyl-[acyl-carrier-protein] synthase I: CSK29544_02201; 3-oxoacyl-[acyl-carrier-protein] synthase II: CSK29544_03598.
Step 3: 3-Ketoglutaryl-[acp] methyl ester => 3-Hydroxyglutaryl-[acp] methyl ester. 3-Ketoglutaryl-[acp] methyl ester + NADPH + H+ <=> 3-Hydroxyglutaryl-[acp] methyl ester + NADP+ (R10116, EC 1.1.1.100). Catalysed by 3-oxoacyl-[acyl-carrier protein] reductase: CSK29544_03600.
Step 4: 3-Hydroxyglutaryl-[acp] methyl ester => Enoylglutaryl-[acp] methyl ester. 3-Hydroxyglutaryl-[acp] methyl ester <=> Enoylglutaryl-[acp] methyl ester + H2O (R10117, EC 4.2.1.59). Catalysed by 3-hydroxyacyl-[acyl-carrier-protein] dehydratase: CSK29544_00088.
Step 5: Enoylglutaryl-[acp] methyl ester => Glutaryl-[acp] methyl ester. Enoylglutaryl-[acp] methyl ester + NADPH + H+ <=> Glutaryl-[acp] methyl ester + NADP+ (R10118, EC 1.3.1.10). Catalysed by enoyl-[acyl-carrier protein] reductase I: CSK29544_02890.
Step 6: Glutaryl-[acp] methyl ester => 3-Ketopimeloyl-[acp] methyl ester. Glutaryl-[acp] methyl ester + Malonyl-[acyl-carrier protein] <=> 3-Ketopimeloyl-[acp] methyl ester + CO2 + Acyl-carrier protein (R10119, EC 2.3.1.179, 2.3.1.41). Catalysed by 3-oxoacyl-[acyl-carrier-protein] synthase I: CSK29544_02201; 3-oxoacyl-[acyl-carrier-protein] synthase II: CSK29544_03598.
Step 7: 3-Ketopimeloyl-[acp] methyl ester => 3-Hydroxypimeloyl-[acp] methyl ester. 3-Ketopimeloyl-[acp] methyl ester + NADPH + H+ <=> 3-Hydroxypimeloyl-[acp] methyl ester + NADP+ (R10120, EC 1.1.1.100). Catalysed by 3-oxoacyl-[acyl-carrier protein] reductase: CSK29544_03600.
Step 8: 3-Hydroxypimeloyl-[acp] methyl ester => Enoylpimeloyl-[acp] methyl ester. 3-Hydroxypimeloyl-[acp] methyl ester <=> Enoylpimeloyl-[acp] methyl ester + H2O (R10121, EC 4.2.1.59). Catalysed by 3-hydroxyacyl-[acyl-carrier-protein] dehydratase: CSK29544_00088.
Step 9: Enoylpimeloyl-[acp] methyl ester => Pimeloyl-[acyl-carrier protein] methyl ester. Enoylpimeloyl-[acp] methyl ester + NADPH + H+ <=> Pimeloyl-[acyl-carrier protein] methyl ester + NADP+ (R10122, EC 1.3.1.10). Catalysed by enoyl-[acyl-carrier protein] reductase I: CSK29544_02890.
Step 10: Pimeloyl-[acyl-carrier protein] methyl ester => Pimeloyl-[acyl-carrier protein]. Pimeloyl-[acyl-carrier protein] methyl ester + H2O <=> Pimeloyl-[acyl-carrier protein] + Methanol (R09725, EC 3.1.1.85). Catalysed by pimeloyl-[acyl-carrier protein] methyl ester esterase: CSK29544_01216.

[Biotin biosynthesis, pimeloyl-ACP/CoA => biotin (module M00123, complete in this genome)]
Step 1: Pimeloyl-[acyl-carrier protein] => 8-Amino-7-oxononanoate. Pimeloyl-[acyl-carrier protein] + L-Alanine <=> 8-Amino-7-oxononanoate + Acyl-carrier protein + CO2 (R10124, EC 2.3.1.47). Catalysed by 8-amino-7-oxononanoate synthase: CSK29544_03874.
Step 2: New starting compound: Pimeloyl-CoA => 8-Amino-7-oxononanoate. Pimeloyl-CoA + L-Alanine <=> 8-Amino-7-oxononanoate + CoA + CO2 (R03210, EC 2.3.1.47). Catalysed by 8-amino-7-oxononanoate synthase: CSK29544_03874.
Step 3: 8-Amino-7-oxononanoate => 7,8-Diaminononanoate. S-Adenosyl-L-methionine + 8-Amino-7-oxononanoate <=> S-Adenosyl-4-methylthio-2-oxobutanoate + 7,8-Diaminononanoate (R03231, EC 2.6.1.62). Catalysed by adenosylmethionine---8-amino-7-oxononanoate aminotransferase: CSK29544_03876.
Step 4: 7,8-Diaminononanoate => Dethiobiotin. ATP + 7,8-Diaminononanoate + CO2 <=> ADP + Orthophosphate + Dethiobiotin (R03182, EC 6.3.3.3). Catalysed by dethiobiotin synthetase: CSK29544_03051, CSK29544_03872.
Step 5: Dethiobiotin => Biotin. Dethiobiotin + Sulfur donor + 2 S-Adenosyl-L-methionine + 2 e- + 2 H+ <=> Biotin + 2 L-Methionine + 2 5'-Deoxyadenosine (R01078, EC 2.8.1.6). Catalysed by biotin synthase: CSK29544_03875.

[Further reactions]
- 8-Amino-7-(carboxyamino)nonanoate => Dethiobiotin. 8-Amino-7-(carboxyamino)nonanoate + ATP <=> Dethiobiotin + ADP + Orthophosphate (R12934, EC 6.3.3.3). Catalysed by dethiobiotin synthetase: CSK29544_03051, CSK29544_03872.
- Biotin => Biotinyl-5'-AMP. ATP + Biotin <=> Diphosphate + Biotinyl-5'-AMP (R01074, EC 6.3.4.15). Catalysed by BirA family transcriptional regulator, biotin operon repressor / biotin---[acetyl-CoA-carboxylase] ligase: CSK29544_00669.
- Biotinyl-5'-AMP => Holo-[carboxylase]. Biotinyl-5'-AMP + Apo-[carboxylase] <=> AMP + Holo-[carboxylase] (R05145, EC 6.3.4.15). Catalysed by BirA family transcriptional regulator, biotin operon repressor / biotin---[acetyl-CoA-carboxylase] ligase: CSK29544_00669.
- Biotin sulfoxide => Biotin. Biotin sulfoxide + NADPH + H+ <=> Biotin + NADP+ + H2O (R10127, EC 1.-.-.-). Catalysed by biotin/methionine sulfoxide reductase: CSK29544_01103.

[Modules complete in this genome]
- Biotin biosynthesis, pimeloyl-ACP/CoA => biotin (M00123)
- Pimeloyl-ACP biosynthesis, BioC-BioH pathway, malonyl-ACP => pimeloyl-ACP (M00572)
